Tryptophan metabolism in Lacticaseibacillus casei
Subsystem of Lactobacillus casei strain P3 (Tjmoutinho/Lactobacillus), a genome-scale metabolic model of Lacticaseibacillus casei. It holds 4 reactions and 3 genes.
The model file names no subsystems; reactions are grouped by the subsystem or pathway that their identifiers have in BiGG, VMH, KEGG or MetaCyc, so a group may be only a fragment of its pathway.

reaction | equation | compartment | EC | gene rule | PMID
rxn03366 | H2O + NADP + 5-(2'-Formylethyl)-4,6-dihydroxypicolinate <-> NADPH + 2 H+ + 5-(2'-Carboxyethyl)-4,6-dihydroxypicolinate | cytosol | 1.2.1.- | 1582__SBML_DOThSBML_DOT__peg_._1503 | -
rxn03365 | H2O + NAD + 5-(2'-Formylethyl)-4,6-dihydroxypicolinate <-> NADH + 2 H+ + 5-(2'-Carboxyethyl)-4,6-dihydroxypicolinate | cytosol | 1.2.1.- | 1582__SBML_DOThSBML_DOT__peg_._1503 | -
2-oxoadipate dehydrogenase complex | NAD + CoA + H+ + 2-Oxoadipate <-> NADH + CO2 + Glutaryl-CoA | cytosol | 1.2.4.2, 1.8.1.4, 2.3.1.61 | 1582__SBML_DOThSBML_DOT__peg_._1070 | -
Indole-3-acetamide amidohydrolase | H2O + Indole-3-acetamide -> NH3 + Indoleacetate | cytosol | 3.5.1.4 | 1582__SBML_DOThSBML_DOT__peg_._492 | -